Fatty Acid Degradation in an organism or community that the file does not name
Subsystem of SRR9220659.asm1 (Gibbons-Lab/2021_microbiome_course_data), a genome-scale metabolic model of an organism or community that the file does not name. It holds 7 reactions and 10 genes.
The model file names no subsystems; reactions are grouped by the subsystem or pathway that their identifiers have in BiGG, VMH, KEGG or MetaCyc, so a group may be only a fragment of its pathway.

- Crotonoyl-CoA + H+ + NADH => Butanoyl-CoA + NAD+ in the cytosol. Acyl-CoA dehydrogenase (butanoyl-CoA) (EC 1.3.1.44, 1.3.1.9, 1.3.99.2), encoded by k141_50_206. KEGG R01171; MetaNetX MNXR95305.
- H+ + Trans-Hex-2-enoyl-CoA + NADH <=> Hexanoyl-CoA (n-C6:0CoA) + NAD+ in the cytosol. Acyl-CoA dehydrogenase (hexanoyl-CoA) (EC 1.3.1.44), encoded by k141_183_6 or k141_50_206. MetaNetX MNXR95308.
- NAD+ + Octanoyl-CoA (n-C8:0CoA) <=> H+ + NADH + Trans-Oct-2-enoyl-CoA in the cytosol. Acyl-CoA dehydrogenase (octanoyl-CoA) (EC 1.3.99.3), encoded by k141_183_6 or k141_50_206. MetaNetX MNXR95310.
- ATP + CoA + Tetradecanoate (n-C14:0) => AMP + Diphosphate + Tetradecanoyl-CoA (n-C14:0CoA) in the cytosol. Fatty acid  CoA ligase  tetradecanoate, encoded by k141_155_24 or k141_193_193 or k141_193_369 or k141_193_91 or k141_98_127. MetaNetX MNXR99145.
- NAD+ + Tetradecanoyl-CoA (n-C14:0CoA) <=> H+ + NADH + Trans-Tetradec-2-enoyl-CoA in the cytosol. Acyl-CoA dehydrogenase (tetradecanoyl-CoA) (EC 1.3.99.3), encoded by k141_183_6 or k141_50_206. MetaNetX MNXR95315.
- (S)-3-Hydroxybutanoyl-CoA <=> (R)-3-Hydroxybutyryl-CoA in the cytosol. 3 hydroxyacyl CoA dehydratase  3 hydroxybutanoyl CoA, encoded by k141_155_43 or k141_63_5.
- (R)-3-Hydroxybutyryl-CoA + H2O => (R)-3-Hydroxybutanoate + CoA + H+ in the cytosol. R hydroxy acyl CoA thioesterase  C40, encoded by k141_87_60.

Genes: k141_50_206, k141_183_6, k141_155_24, k141_193_193, k141_193_369, k141_193_91, k141_98_127, k141_155_43, k141_63_5, k141_87_60